Transport, Outer Membrane in Achromobacter xylosoxidans
Subsystem of Achromobacter xylosoxidans GCA_001299215.1 (cristalzucsd/Achromobacter_xylosoxidans), a genome-scale metabolic model of Achromobacter xylosoxidans. It holds 30 reactions and 14 genes.
The model file names no subsystems; reactions are grouped by the subsystem or pathway that their identifiers have in BiGG, VMH, KEGG or MetaCyc, so a group may be only a fragment of its pathway.

1. Inosine transport via diffusion (extracellular to periplasm) (INStex)
   Inosine [extracellular] ⇌ Inosine [periplasm]
   Genes: G_CUK21632__46__1 [CUK21632.1]

2. Coprogen transport via ton system (extracellular) (CPGNtonex)
   H+ [periplasm] + Coprogen [extracellular] → H+ [cytoplasm] + Coprogen [periplasm]
   Genes: G_CUK21390__46__1 [CUK21390.1] and G_CUK09071__46__1 [CUK09071.1]

3. Ferric-dicitrate transport via ton system (extracellular) (FE3DCITtonex)
   H+ [periplasm] + Fe(III)dicitrate [extracellular] → H+ [cytoplasm] + Fe(III)dicitrate [periplasm]
   Genes: G_CUK21390__46__1 [CUK21390.1]

4. Fe-enterobactin transport via ton system (extracellular) (FEENTERtonex)
   Fe-enterobactin [extracellular] + H+ [periplasm] → H+ [cytoplasm] + Fe-enterobactin [periplasm]
   Genes: G_CUJ85174__46__1 [CUJ85174.1] and G_CUK21390__46__1 [CUK21390.1] and G_CUK09071__46__1 [CUK09071.1]

5. Fatty acid (dodecanoate) transport via facilitated irreversible diffusion (extracellular to periplasm) (DDCAtexi)
   Dodecanoate (n-C12:0) [extracellular] → Dodecanoate (n-C12:0) [periplasm]
   Genes: G_CUJ81169__46__1 [CUJ81169.1]

6. Tetradecanoate transport via facilitated irreversible diffusion (extracellular to periplasm) (TTDCAtexi)
   Tetradecanoate (n-C14:0) [extracellular] → Tetradecanoate (n-C14:0) [periplasm]
   Genes: G_CUJ81169__46__1 [CUJ81169.1]

7. Hexadecanoate transport via facilitated irreversible diffusion (extracellular to periplasm) (HDCAtexi)
   Hexadecanoate (n-C16:0) [extracellular] → Hexadecanoate (n-C16:0) [periplasm]
   Genes: G_CUJ81169__46__1 [CUJ81169.1]

8. Octadecanoate transport via facilitated irreversible diffusion (extracellular to periplasm) (OCDCAtexi)
   Octadecanoate (n-C18:0) [extracellular] → Octadecanoate (n-C18:0) [periplasm]
   Genes: G_CUJ81169__46__1 [CUJ81169.1]

9. Octadecenoate (n-C18:1) transport via facilitated irreversible diffusion (extracellular to periplasm) (OCDCEAtexi)
   Octadecenoate (n-C18:1) [extracellular] → Octadecenoate (n-C18:1) [periplasm]
   Genes: G_CUJ81169__46__1 [CUJ81169.1]

10. Tetradecenoate transport via facilitated irreversible diffusion (extracellular to periplasm) (TTDCEAtexi)
   Tetradecenoate (n-C14:1) [extracellular] → Tetradecenoate (n-C14:1) [periplasm]
   Genes: G_CUJ81169__46__1 [CUJ81169.1]

11. Hexadecenoate transport via facilitated irreversible diffusion (extracellular to periplasm) (HDCEAtexi)
   Hexadecenoate (n-C16:1) [extracellular] → Hexadecenoate (n-C16:1) [periplasm]
   Genes: G_CUJ81169__46__1 [CUJ81169.1]

12. Ferric 2,3-dihydroxybenzoylserine transport via ton system (extracellular) (FE3DHBZStonex)
   H+ [periplasm] + Ferric 2,3-dihydroxybenzoylserine [extracellular] → H+ [cytoplasm] + Ferric 2,3-dihydroxybenzoylserine [periplasm]
   Genes: (G_CUK12126__46__1 [CUK12126.1] and G_CUK09071__46__1 [CUK09071.1]) or (G_CUK09071__46__1 [CUK09071.1] and G_CUK16095__46__1 [CUK16095.1])

13. Chloramphenicol transport via TolC system (CMtpp)
   H+ [periplasm] + Chloramphenicol [periplasm] → H+ [cytoplasm] + Chloramphenicol [extracellular]
   Genes: G_CUK17814__46__1 [CUK17814.1] and G_CUK15468__46__1 [CUK15468.1] and G_CUK17820__46__1 [CUK17820.1]

14. Fusidic acid transport via TolC system (FUSAtpp)
   Fusidic acid [periplasm] + H+ [periplasm] → H+ [cytoplasm] + Fusidic acid [extracellular]
   Genes: G_CUK17814__46__1 [CUK17814.1] and G_CUK15468__46__1 [CUK15468.1] and G_CUK17820__46__1 [CUK17820.1]

15. Minocycline transport via TolC system (MINCYCtpp)
   H+ [periplasm] + Minocycline [periplasm] → H+ [cytoplasm] + Minocycline [extracellular]
   Genes: G_CUK17814__46__1 [CUK17814.1] and G_CUK15468__46__1 [CUK15468.1] and G_CUK17820__46__1 [CUK17820.1]

16. Doxorubicin transport via TolC system (DOXRBCNtpp)
   H+ [periplasm] + Doxorubicin [periplasm] → H+ [cytoplasm] + Doxorubicin [extracellular]
   Genes: G_CUK17814__46__1 [CUK17814.1] and G_CUK15468__46__1 [CUK15468.1] and G_CUK17820__46__1 [CUK17820.1]

17. Tetracycline transport via TolC system (TTRCYCtpp)
   H+ [periplasm] + Tetracycline [periplasm] → H+ [cytoplasm] + Tetracycline [extracellular]
   Genes: G_CUK17814__46__1 [CUK17814.1] and G_CUK15468__46__1 [CUK15468.1] and G_CUK17820__46__1 [CUK17820.1]

18. Cob(1)alamin transport via ton system (extermal) (CBL1tonex)
   H+ [periplasm] + Cob(I)alamin [extracellular] → H+ [cytoplasm] + Cob(I)alamin [periplasm]
   Genes: G_CUK21390__46__1 [CUK21390.1] and G_CUK09071__46__1 [CUK09071.1]

19. Cobinamide transport via ton system (extermal) (CBItonex)
   H+ [periplasm] + Cobinamide [extracellular] → H+ [cytoplasm] + Cobinamide [periplasm]
   Genes: G_CUK21390__46__1 [CUK21390.1] and G_CUK09071__46__1 [CUK09071.1]

20. 1-O-methyl-Beta-D-glucuronate via diffusion (extracellular) (METGLCURtex)
   1-O-methyl-Beta-D-glucuronate [extracellular] ⇌ 1-O-methyl-Beta-D-glucuronate [periplasm]

21. Adenosylcobalimin transport via ton system (extermal) (ADOCBLtonex)
   Adenosylcobalamin [extracellular] + H+ [periplasm] → H+ [cytoplasm] + Adenosylcobalamin [periplasm]
   Genes: G_CUK21390__46__1 [CUK21390.1] and G_CUK09071__46__1 [CUK09071.1]

22. Glucose transport via diffusion (extracellular to periplasm) (GLCtex_copy2)
   D-Glucose [extracellular] ⇌ D-Glucose [periplasm]

23. Copper transport out via proton antiport (CUt3)
   H+ [extracellular] + Cu+ [cytoplasm] → H+ [cytoplasm] + Cu+ [extracellular]
   Genes: G_CUK00548__46__1 [CUK00548.1] and G_CUJ97324__46__1 [CUJ97324.1] and G_CUK12313__46__1 [CUK12313.1]

24. Ferrichrome transport via ton system (extracellular) (FECRMtonex)
   H+ [periplasm] + Ferrichrome [extracellular] → H+ [cytoplasm] + Ferrichrome [periplasm]
   Genes: G_CUK09071__46__1 [CUK09071.1] and G_CUK21390__46__1 [CUK21390.1] and G_CUK11047__46__1 [CUK11047.1]

25. Fe(III)hydroxamine transport via ton system (extracellular) (FE3HOXtonex)
   H+ [periplasm] + Fe(III)hydroxamate [extracellular] → H+ [cytoplasm] + Fe(III)hydroxamate [periplasm]
   Genes: G_CUK11047__46__1 [CUK11047.1] and G_CUK21390__46__1 [CUK21390.1] and G_CUK09071__46__1 [CUK09071.1]

26. Ferroxamine transport via ton system (extracellular) (FEOXAMtonex)
   H+ [periplasm] + Generic ferrioxamine-Fe-III [extracellular] → H+ [cytoplasm] + Generic ferrioxamine-Fe-III [periplasm]
   Genes: G_CUK11047__46__1 [CUK11047.1] and G_CUK21390__46__1 [CUK21390.1]

27. Rifampin transport via diffusion (extracellular to periplasm) (RFAMPtex)
   Rifampin [extracellular] ⇌ Rifampin [periplasm]
   Genes: none (spontaneous)

28. Rifampin transport via TolC system (RFAMPtpp)
   H+ [periplasm] + Rifampin [periplasm] → H+ [cytoplasm] + Rifampin [extracellular]
   Genes: G_CUK17814__46__1 [CUK17814.1] and G_CUK15468__46__1 [CUK15468.1] and G_CUK17820__46__1 [CUK17820.1]

29. Novobiocin transport via TolC system (NOVBCNtpp)
   Novobiocin [periplasm] + H+ [periplasm] → Novobiocin [extracellular] + H+ [cytoplasm]
   Genes: G_CUK17814__46__1 [CUK17814.1] and G_CUK15468__46__1 [CUK15468.1] and G_CUK17820__46__1 [CUK17820.1]

30. Novobiocin transport via diffusion (extracellular to periplasm) (NOVBCNtex)
   Novobiocin [extracellular] ⇌ Novobiocin [periplasm]
   Genes: none (spontaneous)

Genes: G_CUK21632__46__1, G_CUK21390__46__1, G_CUK09071__46__1, G_CUJ85174__46__1, G_CUJ81169__46__1, G_CUK12126__46__1, G_CUK16095__46__1, G_CUK17814__46__1, G_CUK15468__46__1, G_CUK17820__46__1, G_CUK00548__46__1, G_CUJ97324__46__1, G_CUK12313__46__1, G_CUK11047__46__1